One subsystem of AGORA2 Clostridium botulinum B str Eklund 17B, a genome-scale metabolic model of Clostridium botulinum B str Eklund 17B, version 2.01: 3 reactions and 3 genes.

1. alpha,beta-Dihydroxyethyl-TPP:formaldehyde glycolaldehydetransferase
   alpha,beta-Dihydroxyethyl-ThDP + formaldehyde <=> glycerone + H+ + Thiamine diphosphate  (cytosol)
   Genes: WP_012425627.1 or WP_012424524.1

2. D-Xylulose-5-phosphate:formaldehyde glycolaldehydetransferase
   formaldehyde + D-xylulose 5-phosphate(2-) <=> glycerone + Glyceraldehyde 3-phosphate  (cytosol)
   Genes: WP_012424524.1 or WP_012425627.1

3. 5,10-Methylenetetrahydromethanopterin: NADP+ Oxidoreductase
   5,10-Methylenetetrahydromethanopterin + NADP+ <=> 5,10-Methenyl-5,6,7,8-tetrahydromethanopterin + NADPH  (cytosol)
   Genes: WP_012424460.1

Subsystem: Methane metabolism